Cardiolipin Biosynthesis CL(14:0/i-16:0/a-17:0/18:2(9Z,11Z)) (SMP0278066)

Organism: Mus musculus
Category: Metabolite Pathway / Metabolic

Summary
Cardiolipin (CL) is an important component of the inner mitochondrial membrane where it constitutes about 20% of the total lipid composition. It is essential for the optimal function of numerous enzymes that are involved in mitochondrial energy metabolism (Wikipedia). Cardiolipin biosynthesis occurs mainly in the mitochondria, but there also exists an alternative synthesis route for CDP-diacylglycerol that takes place in the endoplasmic reticulum. This second route may supplement this pathway. All membrane-localized enzymes are coloured dark green in the image. First, dihydroxyacetone phosphate (or glycerone phosphate) from glycolysis is used by the cytosolic enzyme glycerol-3-phosphate dehydrogenase [NAD(+)] to synthesize sn-glycerol 3-phosphate. Second, the mitochondrial outer membrane enzyme glycerol-3-phosphate acyltransferase esterifies an acyl-group to the sn-1 position of sn-glycerol 3-phosphate to form 1-acyl-sn-glycerol 3-phosphate (lysophosphatidic acid or LPA). Third, the enzyme 1-acyl-sn-glycerol-3-phosphate acyltransferase converts LPA into phosphatidic acid (PA or 1,2-diacyl-sn-glycerol 3-phosphate) by esterifying an acyl-group to the sn-2 position of the glycerol backbone. PA is then transferred to the inner mitochondrial membrane to continue cardiolipin synthesis. Fourth, magnesium-dependent phosphatidate cytidylyltransferase catalyzes the conversion of PA into CDP-diacylglycerol. Fifth, CDP-diacylglycerol--glycerol-3-phosphate 3-phosphatidyltransferase synthesizes phosphatidylglycerophosphate (PGP). Sixth, phosphatidylglycerophosphatase and protein-tyrosine phosphatase dephosphorylates PGP to form phosphatidylglycerol (PG). Last, cardiolipin synthase catalyzes the synthesis of cardiolipin by transferring a phosphatidyl group from a second CDP-diacylglycerol to PG. It requires a divalent metal cation cofactor.

References
PMID 3027100, PMID 3755721, PMID 3015943, PMID 1721057, PMID 16682971, PMID 16141072